C_perfringens_C36 (behzadk/ParaGEM): Lipids
Organism: an organism or community that the file does not name
14 reactions and 1 gene.
The model file names no subsystems; reactions are grouped by the subsystem or pathway that their identifiers have in BiGG, VMH, KEGG or MetaCyc, so a group may be only a fragment of its pathway.

- Acetyl-CoA + Decanoyl CoA <-> 3-Oxododecanoyl-CoA + CoA in the cytosol. Acetyl CoA C acyltransferase  decanoyl CoA (EC 2.3.1.16), no gene assigned.
- Acetyl-CoA + Dodecanoyl CoA n C120CoA <-> 3-Oxotetradecanoyl-CoA + CoA in the cytosol. Acetyl CoA C acyltransferase  dodecanoyl CoA, no gene assigned.
- NAD+ + Decanoyl CoA <-> Trans-Dec-2-enoyl-CoA + H+ + NADH in the cytosol. Acyl CoA dehydrogenase  decanoyl CoA (EC 1.1.1, 1.3.99.3), encoded by DSM11782_00910.
- NAD+ + Dodecanoyl CoA n C120CoA <-> H+ + NADH + Trans Dodec 2 enoyl CoA in the cytosol. Acyl CoA dehydrogenase  dodecanoyl CoA, encoded by DSM11782_00910.
- ATP + CoA + Fatty acid (Iso-C14:0) -> AMP + Diphosphate + Iso C140 CoA in the cytosol. Fatty acid  CoA ligase  Iso C140, no gene assigned.
- 0.1 Palmitoyl-CoA (n-C16:0CoA) + 0.03 Tetradecanoyl-CoA (n-C14:0CoA) + 0.01 1 Acyl sn glycerol 3 phsophate + 0.07 Iso C170 CoA + 0.17 Anteiso C170 CoA + 0.01 Iso C140 CoA + 0.2 Iso C150 CoA + 0.34 Anteiso C150 CoA + 0.05 Iso C160 CoA + 0.03 Stearyl CoA n C180CoA <-> CoA + 0.01 1 2 diacyl sn glycerol 3 phosphate in the cytosol. 1 acylglycerol 3 phosphate O acyltransferase, no gene assigned.
- H2O + 0.01 1 2 diacyl sn glycerol 3 phosphate -> Phosphate + 0.01 1 2 diacylglycerol in the cytosol. Phosphatidic acid phosphatase, no gene assigned.
- 2 UDPglucose + 0.01 1 2 diacylglycerol -> 2 H+ + 2 UDP + 0.01 Diglucosyl 1 2 diacylglycerol in the cytosol. UDP glucosyltransferase  diglucosyl, no gene assigned.
- Glycerol 3-phosphate + 0.1 Palmitoyl-CoA (n-C16:0CoA) + 0.03 Tetradecanoyl-CoA (n-C14:0CoA) + 0.07 Iso C170 CoA + 0.17 Anteiso C170 CoA + 0.01 Iso C140 CoA + 0.2 Iso C150 CoA + 0.34 Anteiso C150 CoA + 0.05 Iso C160 CoA + 0.03 Stearyl CoA n C180CoA -> CoA + 0.01 1 Acyl sn glycerol 3 phsophate in the cytosol. Glycerol 3 phosphate O acyltransferase, no gene assigned.
- ATP + CoA + Fatty acid (Anteiso-C15:0) -> AMP + Diphosphate + Anteiso C150 CoA in the cytosol. Fatty acid  CoA ligase  anteiso C150, no gene assigned.
- ATP + CoA + Fatty acid (Iso-C15:0) -> AMP + Diphosphate + Iso C150 CoA in the cytosol. Fatty acid  CoA ligase  Iso C150, no gene assigned.
- ATP + CoA + Fatty acid (iso-C16:0) -> AMP + Diphosphate + Iso C160 CoA in the cytosol. Fatty acid  CoA ligase  Iso C160, no gene assigned.
- ATP + CoA + Fatty acid (Anteiso-C17:0) -> AMP + Diphosphate + Anteiso C170 CoA in the cytosol. Fatty acid  CoA ligase  anteiso C170, no gene assigned.
- ATP + CoA + Fatty acid (Iso-C17:0) -> AMP + Diphosphate + Iso C170 CoA in the cytosol. Fatty acid  CoA ligase  Iso C170, no gene assigned.